RA7 (SystemsBioinformatics/pub-data), a genome-scale metabolic model of Pseudomonas putida KT2440: subsystems with one or two reactions (part 2 of 6)

1. 2-oxoglutaramate amidase;2-ketoglutaramate amidase;2-oxoglutaramate omega-amidase, EC 3.5.1.111
   2-oxoglutaramate + H2O -> 2-oxoglutarate + ammonium  (system)
   Genes: PP_0859 or PP_0939 or PP_4463
   Evidence: PMID 21288482
2. methylthioribose-1-phosphate isomerase;5-methylthioribose-1-phosphate isomerase, EC 5.3.1.23
   S-methyl-5-thio-alpha-D-ribose 1-phosphate -> 5-methylthioribulose 1-phosphate  (system)
   Genes: PP_1766
Subsystem: S-methyl-5-thio-alpha-D-ribose 1-phosphate degradation

1. murein LD-carboxypeptidase;L,D-carboxypeptidase, EC 3.4.17.13
   L-alanyl-gamma-D-glutamyl-meso-2,6-diaminopimeloyl-D-alanine + H2O -> D-alanine + L-alanyl-gamma-D-glutamyl-meso-diaminopimelate  (system)
   Genes: PP_1669 or PP_4799
Subsystem: muropeptide degradation

1. benzoate 1,2-dioxygenase;benzoate,NADH:oxygen oxidoreductase (1,2-hydroxylating), EC 1.14.12.10
   benzoate + NADH + oxygen + H+ -> 3,5-cyclohexadiene-1,2-diol-1-carboxylate + NAD+  (system)
   Genes: PP_3161 or PP_3162 or PP_3163
2. 1,2-dihyroxy-3,5-cyclohexadiene-1-carboxylate dehydrogenase;(1R,6S)-1,6-dihydroxycyclohexa-2,4-diene-1-carboxylate:NAD+ oxidoreductase (decarboxylating);1,6-dihydroxycyclohexa-2,4-diene-1-carboxylate dehydrogenase, EC 1.3.1.25
   3,5-cyclohexadiene-1,2-diol-1-carboxylate + NAD+ -> CO2 + catechol + NADH  (system)
   Genes: PP_3164
Subsystem: benzoate degradation I (aerobic)

1. cytochrome c oxidase, EC 1.9.3.1
   4 A-REDUCED-TORY-PROTEIN + oxygen + 4 H+ -> 4 Cytochromes-C-Oxidized + 2 H2O  (system)
   Genes: PP_0103 or PP_0104 or PP_0106
Subsystem: arsenite oxidation I (respiratory)

1. NADH dehydrogenase;proton-translocating NADH-quinone oxidoreductase;NADH-ubiquinone oxidoreductase;NADH:ubiquinone oxidoreductase (H+-transporting), EC 1.6.5.3
   NADH + H+ + UQ <-> NAD+ + UQH2  (system)
   Genes: PP_0095 or PP_1454 or PP_2230 or PP_4119 or PP_4120 or PP_4121 or PP_4122 or PP_4123 or PP_4124 or PP_4125 or PP_4126 or PP_4127 or PP_4128 or PP_4129 or PP_4130 or PP_4131
2. succinate dehydrogenase;succinate:quinone oxidoreductase;succinate-ubiquinone reductase;succinate dehydrogenase (ubiquinone), EC 1.3.5.1
   succinate + UQ -> fumarate + UQH2  (system)
   Genes: PP_4190 or PP_4191 or PP_4193
Subsystem: aerobic respiration III (alternative oxidase pathway)

1. NADH dehydrogenase;proton-translocating NADH-quinone oxidoreductase;NADH-ubiquinone oxidoreductase;NADH:ubiquinone oxidoreductase (H+-transporting), EC 1.6.5.3
   NADH + H+ + UQ <-> NAD+ + UQH2  (system)
   Genes: PP_0095 or PP_1454 or PP_2230 or PP_4119 or PP_4120 or PP_4121 or PP_4122 or PP_4123 or PP_4124 or PP_4125 or PP_4126 or PP_4127 or PP_4128 or PP_4129 or PP_4130 or PP_4131
2. ubiquinol--cytochrome-c reductase, EC 1.10.2.2
   2 H+ + 2 A-REDUCED-TORY-PROTEIN + UQ -> 2 Cytochromes-C-Oxidized + UQH2  (system)
   Genes: PP_1317 or PP_1318 or PP_1319
Subsystem: Fe(II) oxidation

1. NADH dehydrogenase;proton-translocating NADH-quinone oxidoreductase;NADH-ubiquinone oxidoreductase;NADH:ubiquinone oxidoreductase (H+-transporting), EC 1.6.5.3
   NADH + H+ + UQ <-> NAD+ + UQH2  (system)
   Genes: PP_0095 or PP_1454 or PP_2230 or PP_4119 or PP_4120 or PP_4121 or PP_4122 or PP_4123 or PP_4124 or PP_4125 or PP_4126 or PP_4127 or PP_4128 or PP_4129 or PP_4130 or PP_4131
2. ubiquinol oxidase (H+-transporting), EC 1.10.3.10
   oxygen + 2 UQH2 -> 2 UQ + 2 H2O  (system)
   Genes: PP_0812 or PP_0813 or PP_0814 or PP_0815
Subsystem: NADH to cytochrome bo oxidase electron transfer I

1. NADH dehydrogenase;proton-translocating NADH-quinone oxidoreductase;NADH-ubiquinone oxidoreductase;NADH:ubiquinone oxidoreductase (H+-transporting), EC 1.6.5.3
   NADH + H+ + UQ <-> NAD+ + UQH2  (system)
   Genes: PP_0095 or PP_1454 or PP_2230 or PP_4119 or PP_4120 or PP_4121 or PP_4122 or PP_4123 or PP_4124 or PP_4125 or PP_4126 or PP_4127 or PP_4128 or PP_4129 or PP_4130 or PP_4131
2. cytochrome bd-II terminal oxidase;cytochrome bd-I terminal oxidase, EC 1.10.3.14
   oxygen + 2 UQH2 -> 2 UQ + 2 H2O  (system)
   Genes: PP_4650 or PP_4651
Subsystem: NADH to cytochrome bd oxidase electron transfer I

1. ubiquinol oxidase (H+-transporting), EC 1.10.3.10
   oxygen + 2 UQH2 -> 2 UQ + 2 H2O  (system)
   Genes: PP_0812 or PP_0813 or PP_0814 or PP_0815
2. aerobic glycerol-3-phosphate dehydrogenase, EC 1.1.5.3
   sn-glycerol 3-phosphate + UQ -> glycerone phosphate + UQH2  (system)
   Genes: PP_1073
Subsystem: glycerol-3-phosphate to cytochrome bo oxidase electron transfer

1. ubiquinol oxidase (H+-transporting), EC 1.10.3.10
   oxygen + 2 UQH2 -> 2 UQ + 2 H2O  (system)
   Genes: PP_0812 or PP_0813 or PP_0814 or PP_0815
Subsystem: D-lactate to cytochrome bo oxidase electron transfer

1. ubiquinol oxidase (H+-transporting), EC 1.10.3.10
   oxygen + 2 UQH2 -> 2 UQ + 2 H2O  (system)
   Genes: PP_0812 or PP_0813 or PP_0814 or PP_0815
Subsystem: pyruvate to cytochrome bo oxidase electron transfer

1. ubiquinol oxidase (H+-transporting), EC 1.10.3.10
   oxygen + 2 UQH2 -> 2 UQ + 2 H2O  (system)
   Genes: PP_0812 or PP_0813 or PP_0814 or PP_0815
2. NADH:ubiquinone oxidoreductase;NADH:ubiquinone oxidoreductase (internal);NADH:ubiquinone oxidoreductase 1 (external);NADH:ubiquinone oxidoreductase 2 (external), EC 1.6.5.9
   NADH + H+ + UQ -> NAD+ + UQH2  (system)
   Genes: PP_0626
Subsystem: NADH to cytochrome bo oxidase electron transfer II

1. ubiquinol oxidase (H+-transporting), EC 1.10.3.10
   oxygen + 2 UQH2 -> 2 UQ + 2 H2O  (system)
   Genes: PP_0812 or PP_0813 or PP_0814 or PP_0815
2. succinate dehydrogenase;succinate:quinone oxidoreductase;succinate-ubiquinone reductase;succinate dehydrogenase (ubiquinone), EC 1.3.5.1
   succinate + UQ -> fumarate + UQH2  (system)
   Genes: PP_4190 or PP_4191 or PP_4193
Subsystem: succinate to cytochrome bo oxidase electron transfer

1. aerobic glycerol-3-phosphate dehydrogenase, EC 1.1.5.3
   sn-glycerol 3-phosphate + UQ -> glycerone phosphate + UQH2  (system)
   Genes: PP_1073
Subsystem: nitrate reduction X (dissimilatory, periplasmic)

1. thiosulfate dehydrogenase
   2 Oxidized-ferredoxins + 2 thiosulfate -> tetrathionate + 2 H+ + 2 Reduced-ferredoxins  (system)
   Genes: PP_3822
Subsystem: thiosulfate oxidation I (to tetrathionate)

1. succinate dehydrogenase;succinate:quinone oxidoreductase;succinate-ubiquinone reductase;succinate dehydrogenase (ubiquinone), EC 1.3.5.1
   succinate + UQ -> fumarate + UQH2  (system)
   Genes: PP_4190 or PP_4191 or PP_4193
2. cytochrome bd-II terminal oxidase;cytochrome bd-I terminal oxidase, EC 1.10.3.14
   oxygen + 2 UQH2 -> 2 UQ + 2 H2O  (system)
   Genes: PP_4650 or PP_4651
Subsystem: succinate to cytochrome bd oxidase electron transfer

1. NADH:ubiquinone oxidoreductase;NADH:ubiquinone oxidoreductase (internal);NADH:ubiquinone oxidoreductase 1 (external);NADH:ubiquinone oxidoreductase 2 (external), EC 1.6.5.9
   NADH + H+ + UQ -> NAD+ + UQH2  (system)
   Genes: PP_0626
Subsystem: nitrate reduction VIIIb (dissimilatory)

1. NADH:ubiquinone oxidoreductase;NADH:ubiquinone oxidoreductase (internal);NADH:ubiquinone oxidoreductase 1 (external);NADH:ubiquinone oxidoreductase 2 (external), EC 1.6.5.9
   NADH + H+ + UQ -> NAD+ + UQH2  (system)
   Genes: PP_0626
2. cytochrome bd-II terminal oxidase;cytochrome bd-I terminal oxidase, EC 1.10.3.14
   oxygen + 2 UQH2 -> 2 UQ + 2 H2O  (system)
   Genes: PP_4650 or PP_4651
Subsystem: NADH to cytochrome bd oxidase electron transfer II

1. formate dehydrogenase N, EC 1.1.5.6
   formate + Menaquinones + H+ -> CO2 + MQH2  (system)
   Genes: PP_0489 or PP_0490 or PP_0491
Subsystem: formate to nitrite electron transfer

1. formate dehydrogenase N, EC 1.1.5.6
   formate + Menaquinones + H+ -> CO2 + MQH2  (system)
   Genes: PP_0489 or PP_0490 or PP_0491
Subsystem: formate to trimethylamine N-oxide electron transfer

1. formate dehydrogenase N, EC 1.1.5.6
   formate + Menaquinones + H+ -> CO2 + MQH2  (system)
   Genes: PP_0489 or PP_0490 or PP_0491
Subsystem: formate to dimethyl sulfoxide electron transfer

1. formate dehydrogenase N, EC 1.1.5.6
   formate + Menaquinones + H+ -> CO2 + MQH2  (system)
   Genes: PP_0489 or PP_0490 or PP_0491
Subsystem: nitrate reduction III (dissimilatory)

1. NADH:menaquinone oxidoreductase (H+-transporting)
   Menaquinones + NADH + H+ -> MQH2 + NAD+  (system)
   Genes: PP_4119 or PP_4120 or PP_4121 or PP_4122 or PP_4123 or PP_4124 or PP_4125 or PP_4126 or PP_4127 or PP_4128 or PP_4129 or PP_4130 or PP_4131
Subsystem: NADH to trimethylamine N-oxide electron transfer

1. NADH:menaquinone oxidoreductase (H+-transporting)
   Menaquinones + NADH + H+ -> MQH2 + NAD+  (system)
   Genes: PP_4119 or PP_4120 or PP_4121 or PP_4122 or PP_4123 or PP_4124 or PP_4125 or PP_4126 or PP_4127 or PP_4128 or PP_4129 or PP_4130 or PP_4131
Subsystem: NADH to dimethyl sulfoxide electron transfer

1. NADH:menaquinone oxidoreductase (H+-transporting)
   Menaquinones + NADH + H+ -> MQH2 + NAD+  (system)
   Genes: PP_4119 or PP_4120 or PP_4121 or PP_4122 or PP_4123 or PP_4124 or PP_4125 or PP_4126 or PP_4127 or PP_4128 or PP_4129 or PP_4130 or PP_4131
Subsystem: nitrate reduction VIII (dissimilatory)

1. NADH:menaquinone oxidoreductase (H+-transporting)
   Menaquinones + NADH + H+ -> MQH2 + NAD+  (system)
   Genes: PP_4119 or PP_4120 or PP_4121 or PP_4122 or PP_4123 or PP_4124 or PP_4125 or PP_4126 or PP_4127 or PP_4128 or PP_4129 or PP_4130 or PP_4131
Subsystem: NADH to fumarate electron transfer

1. cytochrome bd-II terminal oxidase;cytochrome bd-I terminal oxidase, EC 1.10.3.14
   oxygen + 2 UQH2 -> 2 UQ + 2 H2O  (system)
   Genes: PP_4650 or PP_4651
Subsystem: pyruvate to cytochrome bd oxidase electron transfer

1. nitroglycerin reductase (1,2-dinitroglycerol-forming);nitroglycerin reductase (1,2-dinitroglycerol forming)
   nitroglycerin + NADH-P-OR-NOP -> 1,2-dinitroglycerol + NAD(P)+ + nitrite  (system)
   Genes: PP_0920
2. nitroglycerin reductase (1,3-dinitroglycerol forming);nitroglycerin reductase (1,3-dinitroglycerol-forming)
   nitroglycerin + NADH-P-OR-NOP -> 1,3-dinitroglycerol + NAD(P)+ + nitrite  (system)
   Genes: PP_0920
Subsystem: nitroglycerin degradation

1. arginine deiminase, EC 3.5.3.6
   L-arginine + H2O <-> ammonium + L-citrulline  (system)
   Genes: PP_1001
Subsystem: L-arginine degradation V (arginine deiminase pathway)

1. 3-dehydroshikimate dehydratase, EC 4.2.1.118
   3-dehydroshikimate -> protocatechuate + H2O  (system)
   Genes: PP_2554
Subsystem: petrobactin biosynthesis

1. shikimate dehydrogenase, EC 1.1.5.8
   Quinones + shikimate -> 3-dehydroshikimate + Reduced-Quinones  (system)
   Genes: PP_3569
2. 3-dehydroshikimate dehydratase, EC 4.2.1.118
   3-dehydroshikimate -> protocatechuate + H2O  (system)
   Genes: PP_2554
Subsystem: shikimate degradation I

1. N-acetylglutaminylglutamine synthase
   acetyl-CoA + 2 L-glutamine -> CoA + N-acetylglutaminylglutamine + H+ + H2O  (system)
   Genes: PP_1749
2. N-acetylglutaminylglutamine amide synthase
   N-acetylglutaminylglutamine + L-glutamine -> N-acetylglutaminylglutamine amide + L-glutamate  (system)
   Genes: PP_1750
   Evidence: PMID 20571117
Subsystem: N-acetylglutaminylglutamine amide biosynthesis

1. L-threonine-O-3-phosphate decarboxylase;threonine-phosphate decarboxylase, EC 4.1.1.81
   L-threonine 3-O-phosphate + H+ -> CO2 + (R)-1-amino-2-propanol O-2-phosphate  (system)
   Genes: PP_1676
Subsystem: aminopropanol phosphate biosynthesis I

1. AMP nucleosidase, EC 3.2.2.4
   AMP + H2O -> adenine + ribose-5-phosphate  (system)
   Genes: PP_4779
Subsystem: adenosine nucleotides degradation III

1. cysteine desulfurase;L-cysteine:[protein cysteine] sulfurtransferase, EC 2.8.1.7
   L-cysteine + -Cys- -> L-alanine + C15812  (system)
   Genes: PP_0842 or PP_2435
Subsystem: L-alanine biosynthesis III

1. alpha-aminoadipic semialdehyde dehydrogenase, EC 1.2.1.31
   (S)-2-amino-6-oxohexanoate + NAD(P)+ + H2O -> L-2-aminoadipate + NADH-P-OR-NOP + 2 H+  (system)
   Genes: PP_5258
2. alpha-aminoadipate aminotransferase;L-2-aminoadipate aminotransferase;2-aminoadipate-2-oxoglutarate aminotransferase, EC 2.6.1.39
   2-oxoglutarate + L-2-aminoadipate <-> 2-oxoadipate + L-glutamate  (system)
   Genes: PP_1109 or PP_2542 or PP_2642 or PP_3544 or PP_4197 or PP_5275 or PP_5342
Subsystem: L-lysine degradation XI (mammalian)

1. cumic aldehyde dehydrogenase, EC 1.2.1.29
   p-cumic aldehyde + NAD+ + H2O -> p-cumate + NADH + 2 H+  (system)
   Genes: PP_1948
Subsystem: p-cymene degradation to p-cumate

1. 3,4-dihydroxyphenylacetaldehyde dehydrogenase, EC 1.2.1.3
   3,4-dihydroxyphenylacetaldehyde + NAD+ + H2O -> 3,4-dihydroxyphenylacetate + NADH + 2 H+  (system)
   Genes: PP_5120
Subsystem: aromatic biogenic amine degradation (bacteria)

1. 3,4-dihydroxyphenylacetaldehyde dehydrogenase, EC 1.2.1.3
   3,4-dihydroxyphenylacetaldehyde + NAD+ + H2O -> 3,4-dihydroxyphenylacetate + NADH + 2 H+  (system)
   Genes: PP_5120
Subsystem: dopamine degradation

1. 2,5-dichloro-2,5-cyclohexadiene-1,4-diol dehydrogenase
   2,5-dichloro-2,5-cyclohexadiene-1,4-diol + NAD+ <-> 2,5-dichloro-p-quinol + NADH + H+  (system)
   Genes: PP_1817
Subsystem: gamma-hexachlorocyclohexane degradation

1. 2-aminoethylphosphonate aminotransferase, EC 2.6.1.37
   (2-aminoethyl)phosphonate + pyruvate <-> phosphonoacetaldehyde + L-alanine  (system)
   Genes: PP_2209
2. phosphonoacetaldehyde hydrolase, EC 3.11.1.1
   phosphonoacetaldehyde + H2O <-> acetaldehyde + H+ + phosphate  (system)
   Genes: PP_2208
Subsystem: 2-aminoethylphosphonate degradation I

1. glutamyl-tRNAGln synthetase, EC 6.1.1.24
   ATP + GLN-tRNAs + L-glutamate -> AMP + L-glutamyl-tRNAGln + diphosphate  (system)
   Genes: PP_1977
2. glutamyl-tRNA(Gln) amidotransferase;glutamyl-tRNAGln amidotransferase;aspartyl-tRNAAsn amidotransferase, EC 6.3.5.7
   ATP + L-glutamine + L-glutamyl-tRNAGln + H2O -> ADP + Charged-GLN-tRNAs + L-glutamate + H+ + phosphate  (system)
   Genes: PP_0613 or PP_0930 or PP_0931
Subsystem: glutaminyl-tRNAgln biosynthesis via transamidation

1. tyrosine aminotransferase;L-tyrosine:2-oxoglutarate aminotransferase;tyrosine/phenylalanine aminotransferase, EC 2.6.1.57, 2.6.1.5
   2-oxoglutarate + L-tyrosine <-> L-glutamate + 4-hydroxyphenylpyruvate  (system)
   Genes: PP_1972 or PP_3590
2. chorismate mutase, EC 5.4.99.5
   chorismate <-> prephenate  (system)
   Genes: PP_1769
Subsystem: L-tyrosine biosynthesis I

1. tyrosine aminotransferase;L-tyrosine:2-oxoglutarate aminotransferase;tyrosine/phenylalanine aminotransferase, EC 2.6.1.57, 2.6.1.5
   2-oxoglutarate + L-tyrosine <-> L-glutamate + 4-hydroxyphenylpyruvate  (system)
   Genes: PP_1972 or PP_3590
2. 4-coumarate coenzyme A ligase;4-coumarate:CoA ligase;4-coumaroyl-CoA synthetase;4-coumarate-CoA ligase;4-coumarate--CoA ligase, EC 6.2.1.12
   ATP + CoA + 4-coumarate -> AMP + 4-coumaroyl-CoA + diphosphate  (system)
   Genes: PP_2795 or PP_3356 or PP_3553
Subsystem: 4-hydroxybenzoate biosynthesis I (eukaryotes)

1. tyrosine aminotransferase;L-tyrosine:2-oxoglutarate aminotransferase;tyrosine/phenylalanine aminotransferase, EC 2.6.1.57, 2.6.1.5
   2-oxoglutarate + L-tyrosine <-> L-glutamate + 4-hydroxyphenylpyruvate  (system)
   Genes: PP_1972 or PP_3590
Subsystem: atromentin biosynthesis

1. tyrosine aminotransferase;L-tyrosine:2-oxoglutarate aminotransferase;tyrosine/phenylalanine aminotransferase, EC 2.6.1.57, 2.6.1.5
   2-oxoglutarate + L-tyrosine <-> L-glutamate + 4-hydroxyphenylpyruvate  (system)
   Genes: PP_1972 or PP_3590
Subsystem: L-tyrosine degradation IV (to 4-methylphenol)

1. tyrosine aminotransferase;L-tyrosine:2-oxoglutarate aminotransferase;tyrosine/phenylalanine aminotransferase, EC 2.6.1.57, 2.6.1.5
   2-oxoglutarate + L-tyrosine <-> L-glutamate + 4-hydroxyphenylpyruvate  (system)
   Genes: PP_1972 or PP_3590
Subsystem: L-tyrosine degradation III

1. tyrosine aminotransferase;L-tyrosine:2-oxoglutarate aminotransferase;tyrosine/phenylalanine aminotransferase, EC 2.6.1.57, 2.6.1.5
   2-oxoglutarate + L-tyrosine <-> L-glutamate + 4-hydroxyphenylpyruvate  (system)
   Genes: PP_1972 or PP_3590
Subsystem: (S)-reticuline biosynthesis I

1. tyrosine aminotransferase;L-tyrosine:2-oxoglutarate aminotransferase;tyrosine/phenylalanine aminotransferase, EC 2.6.1.57, 2.6.1.5
   2-oxoglutarate + L-tyrosine <-> L-glutamate + 4-hydroxyphenylpyruvate  (system)
   Genes: PP_1972 or PP_3590
Subsystem: 4-hydroxyphenylpyruvate biosynthesis

1. tyrosine aminotransferase;L-tyrosine:2-oxoglutarate aminotransferase;tyrosine/phenylalanine aminotransferase, EC 2.6.1.57, 2.6.1.5
   2-oxoglutarate + L-tyrosine <-> L-glutamate + 4-hydroxyphenylpyruvate  (system)
   Genes: PP_1972 or PP_3590
Subsystem: rosmarinic acid biosynthesis I

1. tyrosine aminotransferase;L-tyrosine:2-oxoglutarate aminotransferase;tyrosine/phenylalanine aminotransferase, EC 2.6.1.57, 2.6.1.5
   2-oxoglutarate + L-tyrosine <-> L-glutamate + 4-hydroxyphenylpyruvate  (system)
   Genes: PP_1972 or PP_3590
Subsystem: L-tyrosine degradation II

1. dimethylsulfone monooxygenase, EC 1.14.14.35
   dimethyl sulfone + FMNH2 + oxygen -> methanesulfinate + FMN + formaldehyde + 2 H+ + H2O  (system)
   Genes: PP_2765
2. methanesulfonate monooxygenase, EC 1.14.14.34
   methanesulfonate + FMNH2 + oxygen -> FMN + formaldehyde + 2 H+ + sulfite + H2O  (system)
   Genes: PP_0238 or PP_3219
   Evidence: PMID 10094704, 8932698
Subsystem: dimethyl sulfide degradation II (oxidation)

1. triosephosphate isomerase;triose-phosphate isomerase;D-glyceraldehyde-3-phosphate aldose-ketose-isomerase;triose phosphate isomerase, EC 5.3.1.1
   D-glyceraldehyde 3-phosphate <-> glycerone phosphate  (system)
   Genes: PP_4715
Subsystem: sucrose degradation V (sucrose alpha-glucosidase)

1. pyridine nucleotide transhydrogenase;NAD(P) transhydrogenase, EC 1.6.1.5
   NADH + NADP+ -> NAD+ + NADPH  (system)
   Genes: PP_0155 or PP_0156
2. NAD kinase;NAD(+) kinase, EC 2.7.1.23
   ATP + NAD+ -> ADP + NADP+ + H+  (system)
   Genes: PP_2012
Subsystem: NAD phosphorylation and dephosphorylation

1. pyridine nucleotide transhydrogenase;NAD(P) transhydrogenase, EC 1.6.1.5
   NADH + NADP+ -> NAD+ + NADPH  (system)
   Genes: PP_0155 or PP_0156
2. NAD kinase;NAD(+) kinase, EC 2.7.1.23
   ATP + NAD+ -> ADP + NADP+ + H+  (system)
   Genes: PP_2012
Subsystem: NAD phosphorylation and transhydrogenation

1. carbamate kinase, EC 2.7.2.2
   ammonium + ATP + CO2 <-> ADP + carbamoyl phosphate + 2 H+  (system)
   Genes: PP_0999
   Evidence: PMID 16590733, 11078889
Subsystem: allantoin degradation IV (anaerobic)

1. carbamate kinase, EC 2.7.2.2
   ammonium + ATP + CO2 <-> ADP + carbamoyl phosphate + 2 H+  (system)
   Genes: PP_0999
   Evidence: PMID 16590733, 11078889
2. ornithine carbamoyltransferase;ornithine carbamoyltransferase, catabolic;L-ornithine carbamoyltransferase, EC 2.1.3.3
   carbamoyl phosphate + L-ornithine <-> L-citrulline + H+ + phosphate  (system)
   Genes: PP_1000 or PP_1079
Subsystem: L-citrulline degradation

1. dihydrothymine hydrolase;dihydrothymine amidohydrolase;dihydrothyminidase, EC 3.5.2.2
   5,6-dihydrothymine + H2O <-> (R)-3-ureido-isobutanoate + H+  (system)
   Genes: PP_4036
2. dihydrothymine dehydrogenase, EC 1.3.1.2
   5,6-dihydrothymine + NADP+ <-> NADPH + H+ + thymine  (system)
   Genes: PP_4037 or PP_4038
Subsystem: thymine degradation

1. pseudooxynicotine oxidase;pesudooxynicotine oxidase, EC 1.4.3.24
   pseudooxynicotine + oxygen + H2O -> 4-oxo-4-(pyridin-3-yl)butanal + hydrogen peroxide + methylamine  (system)
   Genes: PP_0635 or PP_1250 or PP_1252 or PP_1624 or PP_1846 or PP_3172 or PP_3820 or PP_3868 or PP_4446
2. 3-succinoylsemialdehyde-pyridine dehydrogenase, EC 1.2.1.83
   4-oxo-4-(pyridin-3-yl)butanal + NADP+ + H2O -> 4-oxo-4-(3-pyridyl)-butanoate + NADPH + 2 H+  (system)
   Genes: PP_0635 or PP_1250 or PP_1252 or PP_1624 or PP_1846 or PP_3172 or PP_3820 or PP_3868 or PP_4446
Subsystem: nicotine degradation IV

1. dimethylsulfide monooxygenase, EC 1.14.13.131
   dimethyl sulfide + NADH + oxygen + H+ -> methanethiol + formaldehyde + NAD+ + H2O  (system)
   Genes: PP_0222 or PP_2746 or PP_3529
   Evidence: PMID 21216999
Subsystem: dimethyl sulfide degradation I

1. carbonate dehydratase;beta-carbonic anhydrase, EC 4.2.1.1
   hydrogencarbonate + H+ <-> CO2 + H2O  (system)
   Genes: PP_0100
   Evidence: PMID 2433278
Subsystem: cyanate degradation

1. carbonate dehydratase;beta-carbonic anhydrase, EC 4.2.1.1
   hydrogencarbonate + H+ <-> CO2 + H2O  (system)
   Genes: PP_0100
   Evidence: PMID 2433278
2. phosphoenolpyruvate carboxylase, EC 4.1.1.31
   hydrogencarbonate + phosphoenolpyruvate -> oxaloacetate + phosphate  (system)
   Genes: PP_1505
Subsystem: CO2 fixation into oxaloacetate (anaplerotic)

1. dimethylsulfoniopropionate lyase, EC 4.4.1.3
   dimethylsulfoniopropanoate -> acrylate + dimethyl sulfide + H+  (system)
   Genes: PP_4752
Subsystem: superpathway of dimethylsulfoniopropanoate degradation

1. dimethylsulfoniopropionate lyase, EC 4.4.1.3
   dimethylsulfoniopropanoate -> acrylate + dimethyl sulfide + H+  (system)
   Genes: PP_4752
Subsystem: dimethylsulfoniopropanoate degradation I (cleavage)

1. leucylD,E-transferase, EC 2.3.2.29
   Charged-LEU-tRNAs + (2S)-2-ammonio-4-carboxylatobutanoyl -> LEU-tRNAs + L-leucyl-L-glutamyl-[protein] + H+  (system)
   Genes: PP_4006
2. leucylD,E-transferase, EC 2.3.2.29
   Charged-LEU-tRNAs + (2S)-2-ammonio-3-carboxylatopropanoyl -> LEU-tRNAs + L-leucyl-L-aspartyl-[protein] + H+  (system)
   Genes: PP_4006
Subsystem: N-end rule pathway II (prokaryotic)

1. octanol dehydrogenase
   an oxidized electron carrier + 1-octanol <-> 1-octanal + A(H2)  (system)
   Genes: PP_1949
2. octanal dehydrogenase;4-trimethylaminobutyraldehyde dehydrogenase, EC 1.2.1.3
   1-octanal + NAD+ + H2O -> octanoate + NADH + 2 H+  (system)
   Genes: PP_5120
Subsystem: octane oxidation

1. zwittermicin A polyketide synthase
   L-asparagine + Aminomalonyl-PCP + beta-ureidoalanine + Fatty-Acids + a (2R)-2-hydroxymalonyl-[acp] + L-alanine + malonyl-CoA + 8 NADPH + oxygen + 12 H+ + Polyketide-ACP-Proteins + L-serine -> Acyl carrier protein + 2 CO2 + CoA + proto-zwittermicin A-L-alaninyl-[PKS] + 8 NADP+ + 9 H2O + ACP  (system)
   Genes: PP_3788
2. proto-zwittermicin A hydrolase
   proto-zwittermicin A + H2O -> zwittermicin A + CPD-18252  (system)
   Genes: PP_4216
Subsystem: zwittermicin A biosynthesis

1. ketimine reductase;Delta1-piperideine-2-carboxylate reductase, EC 1.5.1.1
   1-piperideine-2-carboxylate + NADH-P-OR-NOP + 2 H+ -> L-pipecolate + NAD(P)+  (system)
   Genes: PP_4431
Subsystem: L-pipecolate biosynthesis

1. acetaldehyde:NADP+ oxidoreductase;acetaldehyde dehydrogenase, EC 1.2.1.4
   acetaldehyde + NADP+ + H2O -> acetate + NADPH + 2 H+  (system)
   Genes: PP_2487
Subsystem: pyruvate fermentation to acetate VIII

1. GTP cyclohydrolase, EC 3.5.4.16
   GTP + H2O -> 7,8-dihydroneopterin 3'-triphosphate + formate + H+  (system)
   Genes: PP_1823 or PP_2512
2. 6-hydroxymethyl-7,8-dihydropterin pyrophosphokinase;ATP:2-amino-4-hydroxy-6-hydroxymethyl-7,8-dihydropteridine 6-diphosphotransferase;2-amino-4-hydroxy-6-hydroxymethyldihydropteridine pyrophosphokinase;2-amino-4-hydroxy-6-hydroxymethyldihydropteridine diphosphokinase, EC 2.7.6.3
   6-(hydroxymethyl)-7,8-dihydropterin + ATP -> AMP + (7,8-dihydropterin-6-yl)methyl diphosphate + H+  (system)
   Genes: PP_4698
Subsystem: 6-hydroxymethyl-dihydropterin diphosphate biosynthesis IV (Plasmodium)

1. GTP cyclohydrolase, EC 3.5.4.16
   GTP + H2O -> 7,8-dihydroneopterin 3'-triphosphate + formate + H+  (system)
   Genes: PP_1823 or PP_2512
Subsystem: drosopterin and aurodrosopterin biosynthesis

1. GTP cyclohydrolase, EC 3.5.4.16
   GTP + H2O -> 7,8-dihydroneopterin 3'-triphosphate + formate + H+  (system)
   Genes: PP_1823 or PP_2512
2. dihydromonapterin reductase, EC 1.5.1.50
   7,8-dihydromonapterin + NADPH + H+ -> 5,6,7,8-tetrahydromonapterin + NADP+  (system)
   Genes: PP_4632
Subsystem: tetrahydromonapterin biosynthesis

1. GTP cyclohydrolase, EC 3.5.4.16
   GTP + H2O -> 7,8-dihydroneopterin 3'-triphosphate + formate + H+  (system)
   Genes: PP_1823 or PP_2512
Subsystem: tetrahydrobiopterin biosynthesis III

1. GTP cyclohydrolase, EC 3.5.4.16
   GTP + H2O -> 7,8-dihydroneopterin 3'-triphosphate + formate + H+  (system)
   Genes: PP_1823 or PP_2512
Subsystem: tetrahydrobiopterin biosynthesis II

1. GTP cyclohydrolase, EC 3.5.4.16
   GTP + H2O -> 7,8-dihydroneopterin 3'-triphosphate + formate + H+  (system)
   Genes: PP_1823 or PP_2512
Subsystem: tetrahydrobiopterin biosynthesis I

1. [(R)-acetoin forming]-diacetyl reductase, EC 1.1.1.303
   diacetyl + NADH + H+ -> (R)-acetoin + NAD+  (system)
   Genes: PP_0552
2. alpha-acetolactate synthase;(S)-2-acetolactate synthase;pyruvate:pyruvate acetaldehydetransferase (decarboxylating), EC 2.2.1.6
   H+ + 2 pyruvate -> (S)-2-acetolactate + CO2  (system)
   Genes: PP_1394 or PP_3723 or PP_4679 or PP_4680
Subsystem: pyruvate fermentation to (R)-acetoin I

1. pyruvate carboxylase, EC 6.4.1.1
   ATP + hydrogencarbonate + pyruvate -> ADP + oxaloacetate + H+ + phosphate  (system)
   Genes: PP_5346 or PP_5347
2. phosphoenolpyruvate carboxylase, EC 4.1.1.31
   hydrogencarbonate + phosphoenolpyruvate -> oxaloacetate + phosphate  (system)
   Genes: PP_1505
Subsystem: Methanobacterium thermoautotrophicum biosynthetic metabolism

1. maleylpyruvate cis-trans isomerase;maleylpyruvate isomerase, EC 5.2.1.4
   3-maleylpyruvate -> 3-fumarylpyruvate  (system)
   Genes: PP_4619
2. 3-fumarylpyruvate hydrolase, EC 3.7.1.20
   3-fumarylpyruvate + H2O -> fumarate + H+ + pyruvate  (system)
   Genes: PP_1709 or PP_5153
   Evidence: PMID 2256782
Subsystem: gentisate degradation I

1. maleylpyruvate cis-trans isomerase;maleylpyruvate isomerase, EC 5.2.1.4
   3-maleylpyruvate -> 3-fumarylpyruvate  (system)
   Genes: PP_4619
2. 3-fumarylpyruvate hydrolase, EC 3.7.1.20
   3-fumarylpyruvate + H2O -> fumarate + H+ + pyruvate  (system)
   Genes: PP_1709 or PP_5153
   Evidence: PMID 2256782
Subsystem: 5-nitroanthranilate degradation

1. octopine oxidase
   an oxidized electron carrier + D-octopine + H2O -> L-arginine + A(H2) + pyruvate  (system)
   Genes: PP_4457
Subsystem: octopine degradation

1. indole-3-acetyl-L-alanine hydrolase
   indole-3-acetyl-L-alanine + H2O -> indole-3-acetate + L-alanine  (system)
   Genes: PP_2704
Subsystem: indole-3-acetate activation I

1. cytidine nucleosidase, EC 3.2.2.3
   cytidine + H2O -> cytosine + D-Ribose  (system)
   Genes: PP_2460
2. cytosine deaminase, EC 3.5.4.1
   cytosine + H+ + H2O -> ammonium + uracil  (system)
   Genes: PP_3189
Subsystem: pyrimidine ribonucleosides salvage III

1. cytosine deaminase, EC 3.5.4.1
   cytosine + H+ + H2O -> ammonium + uracil  (system)
   Genes: PP_3189
Subsystem: pyrimidine nucleobases salvage II

1. di-trans,poly-cis-decaprenyl diphosphate:isopentenyl-diphosphate undecaprenylcistransferase, EC 2.5.1.31
   8 isopentenyl diphosphate + (2E,6E)-farnesyl diphosphate -> 8 diphosphate + di-trans,octa-cis-undecaprenyl diphosphate  (system)
   Genes: PP_1595
2. undecaprenyl pyrophosphate phosphatase, EC 3.6.1.27
   di-trans,octa-cis-undecaprenyl diphosphate + H2O -> di-trans,octa-cis-undecaprenyl phosphate + H+ + phosphate  (system)
   Genes: PP_2862
Subsystem: di-trans,poly-cis-undecaprenyl phosphate biosynthesis

1. glycerate 2-kinase, EC 2.7.1.165
   ATP + D-glycerate -> 2-phospho-D-glycerate + ADP + H+  (system)
   Genes: PP_3178 or PP_4300
Subsystem: 2-O-alpha-mannosyl-D-glycerate degradation

1. UDP-N-acetylglucosamine 4'-epimerase;UDP-N-acetyl-glucosamine 4-epimerase;UDP-N-acetylglucosamine C4-epimerase;UDP-N-acetylglucosamine 4-epimerase, EC 5.1.3.7
   UDP-N-acetyl-alpha-D-glucosamine <-> UDP-N-acetyl-alpha-D-galactosamine  (system)
   Genes: PP_0501
2. UDP-glucose 6-dehydrogenase;UDP-glucose dehydrogenase, EC 1.1.1.22
   UDP-alpha-D-glucose + 2 NAD+ + H2O -> 2 NADH + 3 H+ + UDP-alpha-D-glucuronate  (system)
   Genes: PP_2926
Subsystem: teichuronic acid biosynthesis (B. subtilis 168)

1. UDP-N-acetylglucosamine 4'-epimerase;UDP-N-acetyl-glucosamine 4-epimerase;UDP-N-acetylglucosamine C4-epimerase;UDP-N-acetylglucosamine 4-epimerase, EC 5.1.3.7
   UDP-N-acetyl-alpha-D-glucosamine <-> UDP-N-acetyl-alpha-D-galactosamine  (system)
   Genes: PP_0501
Subsystem: UDP-N-acetyl-D-galactosamine biosynthesis I

1. GDP-D-mannose dehydratase;GDP-D-mannose 4,6-dehydratase;GDP-mannose 4,6-dehydratase;GDP-alpha-D-mannose 4,6-dehydratase, EC 4.2.1.47
   GDP-alpha-D-mannose -> GDP-4-dehydro-alpha-D-rhamnose + H2O  (system)
   Genes: PP_1799
2. GDP-4-keto-6-deoxy-D-mannose reductase, EC 1.1.1.187, 1.1.1.135
   GDP-4-dehydro-alpha-D-rhamnose + NADH-P-OR-NOP + H+ -> GDP-6-deoxy-alpha-D-talose + NAD(P)+  (system)
   Genes: PP_1800
Subsystem: GDP-6-deoxy-D-talose biosynthesis

1. L-phenylalanine:2-oxoglutarate aminotransferase;glutamate:phenylpyruvate aminotransferase;phenylalanine transaminase;glutamate:phenylalanine aminotransferase;tyrosine/phenylalanine aminotransferase, EC 2.6.1.57
   L-glutamate + 2-oxo-3-phenylpropanoate <-> 2-oxoglutarate + L-phenylalanine  (system)
   Genes: PP_1972 or PP_3590
Subsystem: L-phenylalanine degradation III

1. L-phenylalanine:2-oxoglutarate aminotransferase;glutamate:phenylpyruvate aminotransferase;phenylalanine transaminase;glutamate:phenylalanine aminotransferase;tyrosine/phenylalanine aminotransferase, EC 2.6.1.57
   L-glutamate + 2-oxo-3-phenylpropanoate <-> 2-oxoglutarate + L-phenylalanine  (system)
   Genes: PP_1972 or PP_3590
2. phenylacetaldehyde dehydrogenase, EC 1.2.1.39
   NAD+ + phenylacetaldehyde + H2O <-> NADH + phenylacetate + 2 H+  (system)
   Genes: PP_3463 or PP_5120
Subsystem: L-phenylalanine degradation II (anaerobic)

1. selenophosphate synthetase;selenide, water dikinase, EC 2.7.9.3
   ATP + selenide + H2O -> AMP + phosphate + selenophosphate  (system)
   Genes: PP_0823
2. L-serine:tRNASec ligase (AMP-forming);seryl-tRNAsec synthetase, EC 6.1.1.11
   ATP + L-serine + ALA-tRNAs -> AMP + L-seryl-SEC-tRNAs + diphosphate  (system)
   Genes: PP_4000
Subsystem: L-selenocysteine biosynthesis II (archaea and eukaryotes)

1. tiglyl-CoA hydrase;2-methyl-3-hydroxybutyryl-CoA hydro-lyase, EC 4.2.1.17
   (2S,3S)-3-hydroxy-2-methylbutanoyl-CoA <-> (E)-2-methylcrotonoyl-CoA + H2O  (system)
   Genes: PP_2217
2. 3-hydroxy-2-methylbutyryl-CoA dehydrogenase;2-methylacetoacetyl-coenzyme A reductase, EC 1.1.1.178
   (2S,3S)-3-hydroxy-2-methylbutanoyl-CoA + NAD+ <-> 2-methylacetoacetyl-CoA + NADH + H+  (system)
   Genes: PP_2214
Subsystem: fermentation to 2-methylbutanoate

1. 4-amino-4-deoxychorismate synthase;aminodeoxychorismate synthase, EC 2.6.1.85
   chorismate + L-glutamine <-> 4-amino-4-deoxychorismate + L-glutamate  (system)
   Genes: PP_2329
2. 4-amino-4-deoxychorismate lyase;aminodeoxychorismate lyase, EC 4.1.3.38
   4-amino-4-deoxychorismate <-> 4-aminobenzoate + H+ + pyruvate  (system)
   Genes: PP_1917
Subsystem: 4-aminobenzoate biosynthesis

1. L-threonine dehydrogenase, EC 1.1.1.103
   NAD+ + L-threonine -> L-2-amino-3-oxobutanoate + NADH + H+  (system)
   Genes: PP_2049 or PP_2650
Subsystem: L-threonine degradation III (to methylglyoxal)

1. L-threonine dehydrogenase, EC 1.1.1.103
   NAD+ + L-threonine -> L-2-amino-3-oxobutanoate + NADH + H+  (system)
   Genes: PP_2049 or PP_2650
Subsystem: aminopropanol phosphate biosynthesis II

1. L-threonine dehydrogenase, EC 1.1.1.103
   NAD+ + L-threonine -> L-2-amino-3-oxobutanoate + NADH + H+  (system)
   Genes: PP_2049 or PP_2650
Subsystem: L-threonine degradation II

1. maltooligosyl-trahalose synthase;maltooligosyl-trehalose synthase, EC 5.4.99.15
   4-{(1,4)-alpha-D-glucosyl}(n-1)-D-glucose -> 1-alpha-D-{(1,4)-alpha-D-glucosyl}(n-1)-alpha-D-glucopyranoside  (system)
   Genes: PP_4053
Subsystem: trehalose biosynthesis V

1. 4-aminobutyrate aminotransferase;gamma-aminobutyrate transaminase;4-aminobutyrate transaminase, EC 2.6.1.19
   2-oxoglutarate + 4-aminobutanoate <-> L-glutamate + succinate semialdehyde  (system)
   Genes: PP_0214 or PP_4108
2. succinate-semialdehyde dehydrogenase;NAD(P)+-dependent succinate semialdehyde dehydrogenase, EC 1.2.1.16
   NAD(P)+ + succinate semialdehyde + H2O -> NADH-P-OR-NOP + 2 H+ + succinate  (system)
   Genes: PP_0213
Subsystem: 4-aminobutanoate degradation III

1. 2-chloroacrylate reductase, EC 1.3.1.103
   2-chloroacrylate + NADPH + H+ -> (S)-2-chloropropanoate + NADP+  (system)
   Genes: PP_0072 or PP_3606 or PP_5210
Subsystem: 2-chloroacrylate degradation I

1. heme oxygenase (biliverdine-IX-delta-producing)
   3 A(H2) + 3 oxygen + ferroheme b + 2 H+ -> 3 an oxidized electron carrier + carbon monoxide + biliverdin-IX-delta + Fe2+ + 3 H2O  (system)
   Genes: PP_1005
2. heme oxygenase (biliverdine-IX-beta-producing)
   3 A(H2) + 3 oxygen + ferroheme b + 2 H+ -> 3 an oxidized electron carrier + carbon monoxide + biliverdin-IX-beta + Fe2+ + 3 H2O  (system)
   Genes: PP_1005
Subsystem: heme degradation III

1. homoserine O-acetyltransferase, EC 2.3.1.31
   acetyl-CoA + L-homoserine <-> CoA + O-acetyl-L-homoserine  (system)
   Genes: PP_5097
Subsystem: L-homocysteine biosynthesis

1. succinyl-CoA synthetase;succinyl-CoA synthetase (ADP-forming);succinyl-CoA ligase;succinate-CoA ligase;Succinyl-CoA ligase, EC 6.2.1.5
   ATP + CoA + succinate <-> ADP + phosphate + succinyl-CoA  (system)
   Genes: PP_4185 or PP_4186
Subsystem: pyruvate fermentation to acetate VI

1. succinyl-CoA synthetase;succinyl-CoA synthetase (ADP-forming);succinyl-CoA ligase;succinate-CoA ligase;Succinyl-CoA ligase, EC 6.2.1.5
   ATP + CoA + succinate <-> ADP + phosphate + succinyl-CoA  (system)
   Genes: PP_4185 or PP_4186
2. pyruvate dehydrogenase
   CoA + NAD+ + pyruvate -> acetyl-CoA + CO2 + NADH  (system)
   Genes: PP_0339 or PP_4187
Subsystem: pyruvate fermentation to acetate V

1. UWM6 synthase
   3,5,7,9,11,13,15,17,19-nonaoxoicosanoate + 3 NADPH + oxygen + 4 H+ -> CO2 + UWM6 + 3 NADP+ + 5 H2O  (system)
   Genes: PP_3073
Subsystem: jadomycin biosynthesis

1. fatty aldehyde dehydrogenase, EC 1.2.1.3
   Fatty-Aldehydes + NAD+ + H2O -> Fatty-Acids + NADH + 2 H+  (system)
   Genes: PP_5120
Subsystem: fatty acid alpha-oxidation I

1. 2-amninobenzoyl-CoA monooxygenase/reductase, EC 1.14.13.40
   anthraniloyl-CoA + 2 NADH-P-OR-NOP + oxygen + 2 H+ -> 2-amino-5-oxocyclohex-1-enecarboxyl-CoA + 2 NAD(P)+ + H2O  (system)
   Genes: PP_1254 or PP_1478 or PP_2489 or PP_2994
Subsystem: anthranilate degradation II (aerobic)

1. limonene hydroxylase
   (4R)-limonene + NADH + oxygen + H+ -> (4R)-perillyl alcohol + NAD+ + H2O  (system)
   Genes: PP_0051 or PP_0133 or PP_0263 or PP_0546 or PP_0557 or PP_0807 or PP_0997 or PP_1066 or PP_1401 or PP_2259 or PP_2771 or PP_2790 or PP_3075 or PP_3419 or PP_3467 or PP_3503 or PP_4371 or PP_4373 or PP_4489 or PP_4696 or PP_5048 or PP_5166
   Evidence: PMID 12743755
Subsystem: limonene degradation III (to perillate)

1. 4-hydroxyphenylpyruvate dioxygenase, EC 1.13.11.27
   oxygen + 4-hydroxyphenylpyruvate -> CO2 + homogentisate  (system)
   Genes: PP_3433
Subsystem: plastoquinol-9 biosynthesis I

1. 4-hydroxyphenylpyruvate dioxygenase, EC 1.13.11.27
   oxygen + 4-hydroxyphenylpyruvate -> CO2 + homogentisate  (system)
   Genes: PP_3433
Subsystem: vitamin E biosynthesis (tocopherols)

1. methionine adenosyltransferase;S-adenosylmethionine synthetase, EC 2.5.1.6
   ATP + L-methionine + H2O -> diphosphate + phosphate + S-adenosyl-L-methionine  (system)
   Genes: PP_4967
Subsystem: 2'-deoxymugineic acid phytosiderophore biosynthesis

1. methionine adenosyltransferase;S-adenosylmethionine synthetase, EC 2.5.1.6
   ATP + L-methionine + H2O -> diphosphate + phosphate + S-adenosyl-L-methionine  (system)
   Genes: PP_4967
Subsystem: S-adenosyl-L-methionine biosynthesis

1. methionine adenosyltransferase;S-adenosylmethionine synthetase, EC 2.5.1.6
   ATP + L-methionine + H2O -> diphosphate + phosphate + S-adenosyl-L-methionine  (system)
   Genes: PP_4967
Subsystem: ethylene biosynthesis I (plants)